One subsystem of AGORA2 Enterococcus faecalis 7430821 4, a genome-scale metabolic model of Enterococcus faecalis 7430821 4, version 2.01: 11 reactions and 9 genes.

- ATP + NAD+ → ADP + H+ + NADP+ in the cytosol. NAD Kinase (EC 2.7.1.23), encoded by QAA_RS04145.
- dTTP + NAD+ → dTDP + H+ + NADP+ in the cytosol. NAD kinase (dTTP) (EC 2.7.1.23), encoded by QAA_RS04145.
- Hydrogen peroxide + H+ + NADH → 2 H2O + NAD+ in the cytosol. NADH peroxidase, encoded by QAA_RS07010.
- phosphate + N-Ribosylnicotinamide ⇌ H+ + Nicotinamide + alpha-D-Ribose 1-phosphate in the cytosol. Purine-Nucleoside Phosphorylase (EC 2.4.2.-, 2.4.2.1), encoded by (QAA_RS15555 or QAA_RS15550) or QAA_RS15555.
- H2O + Nicotinamide → Nicotinate + Ammonium in the cytosol. nicotinamidase (EC 3.5.1.19), encoded by QAA_RS13885.
- H+ + Nicotinate + 5-Phospho-alpha-D-ribose 1-diphosphate → Nicotinate D-ribonucleotide + Diphosphate in the cytosol. NAPRTase (EC 2.4.2.11), encoded by QAA_RS04340.
- ATP + H+ + Nicotinate D-ribonucleotide → Deamino-NAD+ + Diphosphate in the cytosol. Nicotinate-Nucleotide Adenylyltransferase (EC 2.7.7.1, 2.7.7.18), encoded by 1151208.3.20_4.peg.
- ATP + Deamino-NAD+ + Ammonium → AMP + H+ + NAD+ + Diphosphate in the cytosol. NAD synthase (nh3) (EC 6.3.1.5, 6.3.5.1), encoded by 1151208.3.193.peg.
- 5,6-Dimethylbenzimidazole + Nicotinate D-ribonucleotide → N1-(5-Phospho-alpha-D-ribosyl)-5,6-dimethylbenzimidazole + H+ + Nicotinate in the cytosol. Nicotinate-nucleotide dimethylbenzimidazole phosphoribosyltransferase (EC 2.4.2.21), no gene assigned.
- H+ + Nicotinate + alpha-D-Ribose 1-phosphate ⇌ Nicotinate D-ribonucleoside + phosphate in the cytosol. nucleotide phosphatase (EC 2.4.2.1), encoded by QAA_RS15550 or QAA_RS15555.
- H2O + Nicotinate D-ribonucleotide → Nicotinate D-ribonucleoside + phosphate in the cytosol. Nicotinate D-Ribonucleotide Phosphohydrolase (EC 3.1.3.-, 3.1.3.5), encoded by QAA_RS15885.

Genes: QAA_RS04145, 1151208.3.193.peg, QAA_RS04340, QAA_RS13885, 1151208.3.20_4.peg, QAA_RS15550, QAA_RS15555, QAA_RS07010, QAA_RS15885

Subsystem: NAD metabolism